Protein export - Escherichia coli ATCC 8739
KEGG pathway ecl03060
Organism: Escherichia coli ATCC 8739 (Prokaryotes > Bacteria > Enterobacteria > Escherichia)
Projected from a reference pathway through KEGG orthologs, so not all of it need apply to this organism.
Class: Genetic Information Processing > Folding, sorting and degradation

[Genes]
  EcolC_0413: preprotein translocase, SecY subunit [K03076]
  EcolC_4044: preprotein translocase, SecE subunit [K03073]
  EcolC_0525: preprotein translocase, SecG subunit [K03075]
  EcolC_3225: protein-export membrane protein SecD [K03072]
  EcolC_3224: protein-export membrane protein SecF [K03074]
  EcolC_3226: preprotein translocase, YajC subunit [K03210]
  EcolC_4289: 60 kDa inner membrane insertion protein [K03217]
  EcolC_3559: preprotein translocase, SecA subunit [K03070; EC 7.4.2.8]
  EcolC_0099: protein-export protein SecB [K03071]
  EcolC_3560: secretion monitor family proten [K13301]
  EcolC_1073: signal recognition particle protein [K03106; EC 3.6.5.4]
  ffs (EcolC_R0082): SRP RNA; RNA component of signal recognition particle [K01983]
  EcolC_0252: signal recognition particle-docking protein FtsY [K03110]
  EcolC_4172: twin-arginine translocation protein, TatA/E family subunit [K03116]
  EcolC_4171: twin-arginine translocation protein, TatB subunit [K03117]
  EcolC_4170: Sec-independent protein translocase, TatC subunit [K03118]
  EcolC_3018: twin-arginine translocation protein, TatA/E family subunit [K03425]
  EcolC_1109: signal peptidase I [K03100; EC 3.4.21.89]
  EcolC_3628: lipoprotein signal peptidase [K03101; EC 3.4.23.36]
